Model Exported from COBRA Toolbox (hongzhonglu/yeast_GEM_multi_omics_analysis): Complex alcohol metabolism
Organism: Saccharomyces cerevisiae S288C
8 reactions and 9 genes.

- 3-methyl-2-oxobutanoate + H+ => carbon dioxide + isobutyraldehyde in the cytoplasm. 3-methyl-2-oxobutanoate decarboxylase, encoded by PDC6 or PDC1 or PDC5.
- H+ + isobutyraldehyde + NADH => isobutanol + NAD in the cytoplasm. aldehyde dehydrogenase (isobutyl alcohol, NAD), encoded by ADH5 or SFA1 or ADH1.
- (S)-3-methyl-2-oxopentanoate + H+ => 2-methylbutanal + carbon dioxide in the cytoplasm. 3-methyl-2-oxopentanoate decarboxylase, encoded by THI3 or PDC6 or PDC1 or PDC5.
- 2-methylbutanal + H+ + NADH => 2-methylbutanol + NAD in the cytoplasm. aldehyde dehydrogenase (2-methylbutanol, NAD), encoded by ADH5 or SFA1 or ADH1.
- 2-methylbutanal + H+ + NADH => 2-methylbutanol + NAD in the cytoplasm. aldehyde dehydrogenase (2-methylbutanol, NAD), encoded by ADH4 or ADH3.
- 3-methylbutanal + H+ + NADH => isoamylol + NAD in the cytoplasm. aldehyde dehydrogenase (isoamyl alcohol, NAD), encoded by ADH5 or SFA1 or ADH1. MetaNetX ID curated (PR #220)
- 3-methylbutanal + H+ + NADH => isoamylol + NAD in the cytoplasm. aldehyde dehydrogenase (isoamyl alcohol, NAD), encoded by ADH4 or ADH3. MetaNetX ID curated (PR #220)
- H+ + isobutyraldehyde + NADH => isobutanol + NAD in the cytoplasm. aldehyde dehydrogenase (isobutyl alcohol, NAD), encoded by ADH4 or ADH3.